4 hydroxyphenylacetate catabolism in an organism or community that the file does not name
Subsystem of SRR9205656.asm1 (Gibbons-Lab/2021_microbiome_course_data), a genome-scale metabolic model of an organism or community that the file does not name. It holds 5 reactions and 1 gene.
The model file names no subsystems; reactions are grouped by the subsystem or pathway that their identifiers have in BiGG, VMH, KEGG or MetaCyc, so a group may be only a fragment of its pathway.

reaction | equation | compartment | EC | gene rule | PMID
4HOXPACMOF: 4 hydroxyphenylacetate 3 monooxygenase FADH2 | 4-Hydroxyphenylacetate + Flavin adenine dinucleotide reduced + O2 -> 3-4-Dihydroxyphenylacetate + Flavin adenine dinucleotide oxidized + H2O | cytosol | 1.14.14.9 | - | -
DHPDO: 3 4 dihydroxyphenylacetate 2 3 dioxygenase | 3-4-Dihydroxyphenylacetate + O2 -> 2-Hydroxy-5-carboxymethylmuconate-Semialdehyde + H+ | cytosol | 1.13.11.15 | - | -
CMCMSAD: 4 carboxy 2 hydroxymuconate 6 semialdehyde dehydrogenase | 2-Hydroxy-5-carboxymethylmuconate-Semialdehyde + H2O + Nicotinamide adenine dinucleotide -> 5-Carboxymethyl-2-hydroxymuconate + 2 H+ + Nicotinamide adenine dinucleotide - reduced | cytosol | 1.1.1.312, 1.2.1.60 | - | -
CMHMI: 5 carboxymethyl 2 hydroxymuconate delta isomerase | 5-Carboxymethyl-2-hydroxymuconate -> 5-Carboxy-2-oxohept-3-enedioate | cytosol | 5.3.3.10 | - | -
OPTCCL: 5 carboxy 2 oxohept 3 enedioate decarboxylation | 5-Carboxy-2-oxohept-3-enedioate + H+ -> 2-Hydroxyhepta-2-4-dienedioate + CO2 | cytosol | - | k141_31_51 | -